Organism: Bos taurus
Category: Metabolic
Propagated by homology from PW038977

Description
A triglyceride (TG, triacylglycerol, TAG, or triacylglyceride) is an ester derived from glycerol and three fatty acids. Triglycerides are the main constituents of body fat in humans and other animals, as well as vegetable fat. They are also present in the blood to enable the bidirectional transference of adipose fat and blood glucose from the liver, and are a major component of human skin oils. (Wikipedia) De novo biosynthesis of triglycerides is also known as the phosphatidic acid pathway, and it is mainly associated with the liver and adipose tissue. All membrane-localized enzymes are coloured dark green in the image. First, dihydroxyacetone phosphate (or glycerone phosphate) from glycolysis is used by the cytosolic enzyme glycerol-3-phosphate dehydrogenase [NAD(+)] to synthesize sn-glycerol 3-phosphate. Second, the mitochondrial outer membrane enzyme glycerol-3-phosphate acyltransferase esterifies an acyl-group to the sn-1 position of sn-glycerol 3-phosphate to form 1-acyl-sn-glycerol 3-phosphate (lysophosphatidic acid or LPA). The next three steps are localized to the endoplasmic reticulum membrane. The enzyme 1-acyl-sn-glycerol-3-phosphate acyltransferase converts LPA into phosphatidic acid (1,2-diacyl-sn-glycerol 3-phosphate) by esterifying an acyl-group to the sn-2 position of the glycerol backbone. Next, magnesium-dependent phosphatidate phosphatase catalyzes the conversion of phosphatidic acid into diacylglycerol. Last, the enzyme diacylglycerol O-acyltransferase synthesizes triacylglycerol from diacylglycerol and a fatty acyl-CoA.

Reactions among these elements
1. Dihydroxyacetone phosphate + NADH => Glycerol 3-phosphate + NAD; catalyst: Glycerol-3-phosphate dehydrogenase [NAD(+)], cytoplasmic (GPD1)
2. Anteisoheneicosanoyl-CoA + Glycerol 3-phosphate => Coenzyme A + LysoPA(a-21:0/0:0); catalyst: Glycerol-3-phosphate acyltransferase (GNPAT)
3. LysoPA(a-21:0/0:0) + Stearoyl-CoA => Coenzyme A + PA(a-21:0/18:0); catalyst: 1-Acyl-sn-glycerol-3-phosphate acyltransferase (AGPAT1)
4. PA(a-21:0/18:0) + Water => DG(a-21:0/18:0/0:0) + Phosphate; catalyst: Phosphatidate phosphatase

Proteins
Glycerol-3-phosphate dehydrogenase [NAD(+)], cytoplasmic (GPD1, Q5EA88)

Metabolites
Anteisoheneicosanoyl-CoA; Coenzyme A; DG(a-21:0/18:0/0:0); Dihydroxyacetone phosphate; Glycerol 3-phosphate; Hydrogen Ion; LysoPA(a-21:0/0:0); NAD; NADH; PA(a-21:0/18:0); Phosphate; Stearoyl-CoA; TG(a-21:0/18:0/16:0); Water

Pathway: De Novo Triacylglycerol Biosynthesis TG(a-21:0/18:0/16:0) (PW164199)